BIN_10_SEED_model (joshamilton/Hamilton_acI_2017): Transport
Organism: an organism or community that the file does not name
49 reactions and 42 genes.
The model file names no subsystems; reactions are grouped by the subsystem or pathway that their identifiers have in BiGG, VMH, KEGG or MetaCyc, so a group may be only a fragment of its pathway.

reaction | equation | compartment | EC | gene rule | PMID
rxn05536_c0: Dipeptide transport via ABC system (met-ala) | ATP [cytosol_0] + H2O [cytosol_0] + met-L-ala-L [extracellular_0] => H+ [cytosol_0] + Phosphate [cytosol_0] + ADP [cytosol_0] + met-L-ala-L [cytosol_0] | several | 3.A.1.5.- | BIN_10_CDS_2023 | -
rxn05168_c0: L-Valine-ABC transport | ATP [cytosol_0] + H2O [cytosol_0] + L-Valine [extracellular_0] => H+ [cytosol_0] + Phosphate [cytosol_0] + ADP [cytosol_0] + L-Valine [cytosol_0] | several | 3.6.3.22 | BIN_10_CDS_1905 or BIN_10_CDS_1907 or BIN_10_CDS_1904 or BIN_10_CDS_1906 | -
rxn05544_c0: Dipeptide transport via ABC system (ala-leu) | ATP [cytosol_0] + H2O [cytosol_0] + Ala-Leu [extracellular_0] => H+ [cytosol_0] + Phosphate [cytosol_0] + ADP [cytosol_0] + Ala-Leu [cytosol_0] | several | 3.6.3.23, 3.A.1.5.- | BIN_10_CDS_2023 | -
rxn12848_c0: Gly-Cys ABC transporters | ATP [cytosol_0] + Gly-Cys [extracellular_0] + H2O [cytosol_0] => Gly-Cys [cytosol_0] + Phosphate [cytosol_0] + ADP [cytosol_0] | several | 3.A.1.5.- | BIN_10_CDS_2023 | -
rxn10125_c0: NAD(P) transhydrogenase | 2 H+ [extracellular_0] + NADP [cytosol_0] + NADH [cytosol_0] <=> 2 H+ [cytosol_0] + NAD [cytosol_0] + NADPH [cytosol_0] | several | 1.6.1.1 | BIN_10_CDS_1228 and (BIN_10_CDS_1226 or BIN_10_CDS_1227) | -
rxn05145_c0: Orthophosphate-ABC transport | ATP [cytosol_0] + H2O [cytosol_0] + Phosphate [extracellular_0] <=> H+ [cytosol_0] + 2 Phosphate [cytosol_0] + ADP [cytosol_0] | several | 3.6.3.27, 3.A.1.7.-, 7.3.2.1 | BIN_10_CDS_1566 and BIN_10_CDS_458 and BIN_10_CDS_1565 and BIN_10_CDS_1567 | -
rxn10806_c0: cytochrome oxidase bd (menaquinol-8: 2 protons) | 2 H+ [cytosol_0] + 0.5 O2 [cytosol_0] + Menaquinol 8 [cytosol_0] => 2 H+ [extracellular_0] + H2O [cytosol_0] + Menaquinone 8 [cytosol_0] | several | - | BIN_10_CDS_2134 or BIN_10_CDS_2135 | -
rxn12851_c0: Gly-Try ABC transporters | ATP [cytosol_0] + H2O [cytosol_0] + Gly-Tyr [extracellular_0] => Phosphate [cytosol_0] + ADP [cytosol_0] + Gly-Tyr [cytosol_0] | several | 3.A.1.5.- | BIN_10_CDS_2023 | -
rxn05153_c0: Sulfate-ABC transport | ATP [cytosol_0] + Sulfate [extracellular_0] + H2O [cytosol_0] => H+ [cytosol_0] + Sulfate [cytosol_0] + Phosphate [cytosol_0] + ADP [cytosol_0] | several | 3.6.3.25 | unknown gene and BIN_10_CDS_1198 and unknown genes | -
rxn05651_c0: sulfate transport in via proton symport | H+ [extracellular_0] + Sulfate [extracellular_0] <=> H+ [cytosol_0] + Sulfate [cytosol_0] | several | 2.A.53.-.- | unknown gene | -
rxn10122_c0: NADH dehydrogenase (ubiquinone-8 & 3.5 protons) | 4.5 H+ [cytosol_0] + Ubiquinone-8 [cytosol_0] + NADH [cytosol_0] <=> 3.5 H+ [extracellular_0] + Ubiquinol-8 [cytosol_0] + NAD [cytosol_0] | several | 1.6.5.3 | BIN_10_CDS_1382 and (BIN_10_CDS_1383 or BIN_10_CDS_1384) and BIN_10_CDS_1381 and BIN_10_CDS_286 and unknown gene and BIN_10_CDS_1379 and BIN_10_CDS_1929 and BIN_10_CDS_1380 and unknown gene and BIN_10_CDS_285 and BIN_10_CDS_1378 and BIN_10_CDS_1928 and BIN_10_CDS_1930 and BIN_10_CDS_1927 | -
rxn05158_c0: sn-Glycerol ABC transport | ATP [cytosol_0] + Glycerol-3-phosphate [extracellular_0] + H2O [cytosol_0] => H+ [cytosol_0] + Glycerol-3-phosphate [cytosol_0] + Phosphate [cytosol_0] + ADP [cytosol_0] | several | 3.6.3.20, 7.6.2.j | BIN_10_CDS_840 | -
rxn05596_c0: potassium transport out via proton antiport | H+ [extracellular_0] + K+ [cytosol_0] <=> H+ [cytosol_0] + K+ [extracellular_0] | several | 2.A.37.-.- | BIN_10_CDS_1715 or BIN_10_CDS_1714 | -
rxn05539_c0: Dipeptide transport via ABC system (cgly) | ATP [cytosol_0] + H2O [cytosol_0] + Cys-Gly [extracellular_0] => H+ [cytosol_0] + Phosphate [cytosol_0] + ADP [cytosol_0] + Cys-Gly [cytosol_0] | several | 3.6.3.23, 3.A.1.5.- | BIN_10_CDS_2023 | -
rxn05541_c0: Dipeptide transport via ABC system (ala-glu) | ATP [cytosol_0] + H2O [cytosol_0] + ala-L-glu-L [extracellular_0] => H+ [cytosol_0] + Phosphate [cytosol_0] + ADP [cytosol_0] + ala-L-glu-L [cytosol_0] | several | 3.A.1.5.- | BIN_10_CDS_2023 | -
rxn05537_c0: Dipeptide transport via ABC system (gly-asp) | gly-asp-L [extracellular_0] + ATP [cytosol_0] + H2O [cytosol_0] => H+ [cytosol_0] + gly-asp-L [cytosol_0] + Phosphate [cytosol_0] + ADP [cytosol_0] | several | 3.6.3.23 | BIN_10_CDS_2023 | -
rxn10113_c0: cytochrome oxidase bo3 (ubiquinol-8: 2.5 protons) | 2.5 H+ [cytosol_0] + Ubiquinol-8 [cytosol_0] + 0.5 O2 [cytosol_0] => 2.5 H+ [extracellular_0] + H2O [cytosol_0] + Ubiquinone-8 [cytosol_0] | several | - | unknown genes and BIN_10_CDS_2135 and BIN_10_CDS_2134 and unknown gene | -
rxn10043_c0: cytochrome-c oxidase (H+/e- = 2) | 6 H+ [cytosol_0] + 2 Cytochrome c2+ [cytosol_0] + 0.5 O2 [cytosol_0] <=> 4 H+ [extracellular_0] + H2O [cytosol_0] + 2 Cytochrome c3+ [cytosol_0] | several | 1.9.3.1 | unknown gene and BIN_10_CDS_2137 and BIN_10_CDS_2131 and BIN_10_CDS_2130 | -
rxn05176_c0: Thiosulfate-ABC transport | ATP [cytosol_0] + H2O [cytosol_0] + H2S2O3 [extracellular_0] => H+ [cytosol_0] + Phosphate [cytosol_0] + H2S2O3 [cytosol_0] + ADP [cytosol_0] | several | 3.6.3.25, 7.3.2.d | BIN_10_CDS_1198 | -
rxn05543_c0: Dipeptide transport via ABC system (ala-his) | ATP [cytosol_0] + H2O [cytosol_0] + Ala-His [extracellular_0] => H+ [cytosol_0] + Phosphate [cytosol_0] + Ala-His [cytosol_0] + ADP [cytosol_0] | several | 3.6.3.23, 3.A.1.5.- | BIN_10_CDS_2023 | -
rxn12849_c0: Gly-Leu ABC transporters | ATP [cytosol_0] + Gly-Leu [extracellular_0] + H2O [cytosol_0] => Gly-Leu [cytosol_0] + Phosphate [cytosol_0] + ADP [cytosol_0] | several | 3.A.1.5.- | BIN_10_CDS_2023 | -
rxn05533_c0: Dipeptide transport via ABC system (ala-asp) | ATP [cytosol_0] + H2O [cytosol_0] + ala-L-asp-L [extracellular_0] => H+ [cytosol_0] + Phosphate [cytosol_0] + ADP [cytosol_0] + ala-L-asp-L [cytosol_0] | several | 3.6.3.23, 3.A.1.5.- | BIN_10_CDS_2023 | -
rxn10174_c0: maltohexaose transport via ABC system | ATP [cytosol_0] + H2O [cytosol_0] + Maltohexaose [extracellular_0] => H+ [cytosol_0] + Phosphate [cytosol_0] + Maltohexaose [cytosol_0] + ADP [cytosol_0] | several | - | BIN_10_CDS_1952 or BIN_10_CDS_2075 or BIN_10_CDS_2076 | -
rxn05540_c0: Dipeptide transport via ABC system (ala-gln) | ATP [cytosol_0] + H2O [cytosol_0] + Ala-Gln [extracellular_0] => H+ [cytosol_0] + Phosphate [cytosol_0] + ADP [cytosol_0] + Ala-Gln [cytosol_0] | several | 3.6.3.23, 3.A.1.5.- | BIN_10_CDS_2023 | -
rxn05179_c0: L-Isoleucine-ABC transport | ATP [cytosol_0] + H2O [cytosol_0] + L-Isoleucine [extracellular_0] => H+ [cytosol_0] + Phosphate [cytosol_0] + ADP [cytosol_0] + L-Isoleucine [cytosol_0] | several | 3.6.3.22 | BIN_10_CDS_1905 or BIN_10_CDS_1907 or BIN_10_CDS_1906 or BIN_10_CDS_1904 | -
rxn05466_c0: Ammonia transport via diffusion | NH3 [extracellular_0] <=> NH3 [cytosol_0] | several | - | BIN_10_CDS_1507 or BIN_10_CDS_1727 | -
rxn05161_c0: L-Leucine-ABC transport | ATP [cytosol_0] + H2O [cytosol_0] + L-Leucine [extracellular_0] => H+ [cytosol_0] + Phosphate [cytosol_0] + ADP [cytosol_0] + L-Leucine [cytosol_0] | several | 3.6.3.22 | BIN_10_CDS_1905 or BIN_10_CDS_1907 or BIN_10_CDS_1906 or BIN_10_CDS_1904 | -
rxn05201_c0: Hypoxanthine ion-coupled transport | HYXN [extracellular_0] + H+ [extracellular_0] <=> HYXN [cytosol_0] + H+ [cytosol_0] | several | - | BIN_10_CDS_2155 | -
rxn05555_c0: iron (II) transport via ABC system | ATP [cytosol_0] + H2O [cytosol_0] + Fe2+ [extracellular_0] => H+ [cytosol_0] + Phosphate [cytosol_0] + Fe2+ [cytosol_0] + ADP [cytosol_0] | several | - | unknown gene | -
rxn10473_c0: chlorideion transport out via diffusion | Cl- [extracellular_0] <=> Cl- [cytosol_0] | several | - | unknown gene | -
rxn05534_c0: Dipeptide transport via ABC system (gly-glu) | ATP [cytosol_0] + H2O [cytosol_0] + gly-glu-L [extracellular_0] => H+ [cytosol_0] + Phosphate [cytosol_0] + gly-glu-L [cytosol_0] + ADP [cytosol_0] | several | - | BIN_10_CDS_2023 | -
rxn05206_c0: Potassium uptake | K+ [extracellular_0] <=> K+ [cytosol_0] | several | 1.A.1.-.- | BIN_10_CDS_1573 | -
rxn05547_c0: Dipeptide transport via ABC system (gly-gln) | ATP [cytosol_0] + H2O [cytosol_0] + Gly-Gln [extracellular_0] => H+ [cytosol_0] + Phosphate [cytosol_0] + ADP [cytosol_0] + Gly-Gln [cytosol_0] | several | 3.6.3.23, 3.A.1.5.- | BIN_10_CDS_2023 | -
rxn05546_c0: Dipeptide transport via ABC system (gly-asn) | gly-asn-L [extracellular_0] + ATP [cytosol_0] + H2O [cytosol_0] => H+ [cytosol_0] + gly-asn-L [cytosol_0] + Phosphate [cytosol_0] + ADP [cytosol_0] | several | 3.A.1.5.- | BIN_10_CDS_2023 | -
rxn05608_c0: Maltotriose transport via ABC system | ATP [cytosol_0] + H2O [cytosol_0] + Amylotriose [extracellular_0] => H+ [cytosol_0] + Phosphate [cytosol_0] + ADP [cytosol_0] + Amylotriose [cytosol_0] | several | 3.6.3.18 | BIN_10_CDS_2075 and BIN_10_CDS_1952 and unknown gene and BIN_10_CDS_2076 | -
rxn05542_c0: Dipeptide transport via ABC system (ala-gly) | ATP [cytosol_0] + H2O [cytosol_0] + L-alanylglycine [extracellular_0] => H+ [cytosol_0] + Phosphate [cytosol_0] + L-alanylglycine [cytosol_0] + ADP [cytosol_0] | several | 3.6.3.23, 3.A.1.5.- | BIN_10_CDS_2023 | -
rxn05535_c0: Dipeptide transport via ABC system (gly-met) | ATP [cytosol_0] + Gly-Met [extracellular_0] + H2O [cytosol_0] => H+ [cytosol_0] + Gly-Met [cytosol_0] + Phosphate [cytosol_0] + ADP [cytosol_0] | several | 3.6.3.23, 3.A.1.5.- | BIN_10_CDS_2023 | -
rxn10474_c0: cobalt transport in/out via permease (no H+) | Co2+ [cytosol_0] <=> Co2+ [extracellular_0] | several | - | BIN_10_CDS_2036 | -
rxn05170_c0: Maltose-ABC transport | ATP [cytosol_0] + Maltose [extracellular_0] + H2O [cytosol_0] => H+ [cytosol_0] + Maltose [cytosol_0] + Phosphate [cytosol_0] + ADP [cytosol_0] | several | 3.6.3.18, 3.6.3.19, 3.A.1.1.- | BIN_10_CDS_2075 and BIN_10_CDS_1952 and BIN_10_CDS_2076 | -
rxn12850_c0: Gly-Phe ABC transporters | Gly-Phe [extracellular_0] + ATP [cytosol_0] + H2O [cytosol_0] => Gly-Phe [cytosol_0] + Phosphate [cytosol_0] + ADP [cytosol_0] | several | 3.A.1.5.- | BIN_10_CDS_2023 | -
rxn05667_c0: Urea transport via facilitate diffusion | Urea [extracellular_0] <=> Urea [cytosol_0] | several | - | unknown gene | -
rxn05545_c0: Dipeptide transport via ABC system (ala-thr) | ATP [cytosol_0] + H2O [cytosol_0] + ala-L-Thr-L [extracellular_0] => H+ [cytosol_0] + Phosphate [cytosol_0] + ala-L-Thr-L [cytosol_0] + ADP [cytosol_0] | several | 3.A.1.5.- | BIN_10_CDS_2023 | -
rxn05538_c0: Dipeptide transport via ABC system (gly-pro-L) | ATP [cytosol_0] + gly-pro-L [extracellular_0] + H2O [cytosol_0] => H+ [cytosol_0] + gly-pro-L [cytosol_0] + Phosphate [cytosol_0] + ADP [cytosol_0] | several | 3.A.1.5.- | BIN_10_CDS_2023 | -
rxn05195_c0: Fe3+-ABC transport | fe3 [extracellular_0] + ATP [cytosol_0] + H2O [cytosol_0] => fe3 [cytosol_0] + H+ [cytosol_0] + Phosphate [cytosol_0] + ADP [cytosol_0] | several | 3.6.3.30, 7.2.2.e | unknown gene | -
rxn05319_c0: H2Ot5 | H2O [cytosol_0] => H2O [extracellular_0] | several | - | unknown gene | -
rxn05467_c0: CO2 transport via diffusion | CO2 [extracellular_0] <=> CO2 [cytosol_0] | several | - | unknown gene | -
rxn05468_c0: O2 transport via diffusion | O2 [extracellular_0] <=> O2 [cytosol_0] | several | - | unknown gene | -
rxn05616_c0: magnesium transport in/out via permease (no H+) | Mg [cytosol_0] <=> Mg [extracellular_0] | several | 1.A.35.-.- | BIN_10_CDS_2036 | -
rxn10571_c0: magnesium transport via ABC system | ATP [cytosol_0] + H2O [cytosol_0] + Mg [extracellular_0] => H+ [cytosol_0] + Phosphate [cytosol_0] + ADP [cytosol_0] + Mg [cytosol_0] | several | 3.6.3.2, 7.2.2.m | unknown gene | -